One subsystem of iCHO1766 (KontoravdiLab/Bilevel-strain-design), a genome-scale metabolic model of an organism or community that the file does not name: 61 reactions and 13 genes.

1. alpha-fucosidase, extracellular
   H2O + keratan sulfate I -> L-fucose + keratan sulfate I, degradation product 1  (extracellular space)
   Genes: 100756134

2. alpha-fucosidase, lysosomal
   H2O + keratan sulfate I -> L-fucose + keratan sulfate I, degradation product 1  (lysosome)
   Genes: 100752441

3. glycosylasparaginase, lysosomal
   H2O + keratan sulfate I, degradation product 1 -> protein-linked asparagine residue (N-glycosylation site) + keratan sulfate I, degradation product 2  (lysosome)
   Genes: 100754017

4. endo-beta-N-acetylglucosaminidase, lysosomal
   H2O + keratan sulfate I, degradation product 2 -> N-acetyl-D-glucosamine + keratan sulfate I, degradation product 3  (lysosome)

5. sialidase, lysosomal
   H2O + keratan sulfate I, degradation product 3 -> N-acetylneuraminate + keratan sulfate I, degradation product 4  (lysosome)
   Genes: 100753973 and 100767446 and 100689373 and 100772055

6. galactose-6-sulfate sulfatase, lysosomal
   H2O + keratan sulfate I, degradation product 4 -> H+ + sulfate + keratan sulfate I, degradation product 5  (lysosome)
   Genes: 100753973 and 100767446 and 100689373 and 100772055

7. beta-galactosidase, lysosomal
   2 H2O + keratan sulfate I, degradation product 5 -> 2 D-Galactose + keratan sulfate I, degradation product 6  (lysosome)
   Genes: (100753973 and 100767446 and 100689373 and 100772055) or (100767446 and 100772055)

8. N-acetylglucosamine-6-sulfatase, lysosomal
   H2O + keratan sulfate I, degradation product 6 -> keratan sulfate I, degradation product 7 + H+ + sulfate  (lysosome)
   Genes: 100770659

9. beta-N-acetylhexosaminidase, lysosomal
   2 H2O + keratan sulfate I, degradation product 7 -> 2 N-acetyl-D-glucosamine + keratan sulfate I, degradation product 8  (lysosome)
   Genes: (100750552 and (100756663 or 100756951 or 100766960)) or (100750552) or (100756663) or (100756951) or (100766960)

10. beta-galactosidase, lysosomal
   H2O + keratan sulfate I, degradation product 8 -> D-Galactose + keratan sulfate I, degradation product 9  (lysosome)
   Genes: (100753973 and 100767446 and 100689373 and 100772055) or (100767446 and 100772055)

11. N-acetylglucosamine-6-sulfatase, lysosomal
   H2O + keratan sulfate I, degradation product 9 -> keratan sulfate I, degradation product 10 + H+ + sulfate  (lysosome)
   Genes: 100770659

12. beta-N-acetylhexosaminidase, lysosomal
   H2O + keratan sulfate I, degradation product 10 -> N-acetyl-D-glucosamine + keratan sulfate I, degradation product 11  (lysosome)
   Genes: (100750552 and (100756663 or 100756951 or 100766960)) or (100750552) or (100756663) or (100756951) or (100766960)

13. beta-galactosidase, lysosomal
   H2O + keratan sulfate I, degradation product 11 -> D-Galactose + keratan sulfate I, degradation product 12  (lysosome)
   Genes: (100753973 and 100767446 and 100689373 and 100772055) or (100767446 and 100772055)

14. N-acetylglucosamine-6-sulfatase, lysosomal
   H2O + keratan sulfate I, degradation product 12 -> keratan sulfate I, degradation product 13 + H+ + sulfate  (lysosome)
   Genes: 100770659

15. beta-N-acetylhexosaminidase, lysosomal
   H2O + keratan sulfate I, degradation product 13 -> N-acetyl-D-glucosamine + keratan sulfate I, degradation product 14  (lysosome)
   Genes: (100750552 and (100756663 or 100756951 or 100766960)) or (100750552) or (100756663) or (100756951) or (100766960)

16. beta-galactosidase, lysosomal
   H2O + keratan sulfate I, degradation product 14 -> D-Galactose + keratan sulfate I, degradation product 15  (lysosome)
   Genes: (100753973 and 100767446 and 100689373 and 100772055) or (100767446 and 100772055)

17. N-acetylglucosamine-6-sulfatase, lysosomal
   H2O + keratan sulfate I, degradation product 15 -> keratan sulfate I, degradation product 16 + H+ + sulfate  (lysosome)
   Genes: 100770659

18. beta-N-acetylhexosaminidase, lysosomal
   H2O + keratan sulfate I, degradation product 16 -> N-acetyl-D-glucosamine + keratan sulfate I, degradation product 17  (lysosome)
   Genes: (100750552 and (100756663 or 100756951 or 100766960)) or (100750552) or (100756663) or (100756951) or (100766960)

19. beta-galactosidase, lysosomal
   H2O + keratan sulfate I, degradation product 17 -> D-Galactose + keratan sulfate I, degradation product 18  (lysosome)
   Genes: (100753973 and 100767446 and 100689373 and 100772055) or (100767446 and 100772055)

20. N-acetylglucosamine-6-sulfatase, lysosomal
   H2O + keratan sulfate I, degradation product 18 -> keratan sulfate I, degradation product 19 + H+ + sulfate  (lysosome)
   Genes: 100770659

21. beta-N-acetylhexosaminidase, lysosomal
   H2O + keratan sulfate I, degradation product 19 -> N-acetyl-D-glucosamine + keratan sulfate I, degradation product 20  (lysosome)
   Genes: (100750552 and (100756663 or 100756951 or 100766960)) or (100750552) or (100756663) or (100756951) or (100766960)

22. beta-galactosidase, lysosomal
   H2O + keratan sulfate I, degradation product 20 -> D-Galactose + keratan sulfate I, degradation product 21  (lysosome)
   Genes: (100753973 and 100767446 and 100689373 and 100772055) or (100767446 and 100772055)

23. N-acetylglucosamine-6-sulfatase, lysosomal
   H2O + keratan sulfate I, degradation product 21 -> keratan sulfate I, degradation product 22 + H+ + sulfate  (lysosome)
   Genes: 100770659

24. beta-N-acetylhexosaminidase, lysosomal
   H2O + keratan sulfate I, degradation product 22 -> N-acetyl-D-glucosamine + keratan sulfate I, degradation product 23  (lysosome)
   Genes: (100750552 and (100756663 or 100756951 or 100766960)) or (100750552) or (100756663) or (100756951) or (100766960)

25. beta-galactosidase, lysosomal
   H2O + keratan sulfate I, degradation product 23 -> D-Galactose + keratan sulfate I, degradation product 24  (lysosome)
   Genes: (100753973 and 100767446 and 100689373 and 100772055) or (100767446 and 100772055)

26. N-acetylglucosamine-6-sulfatase, lysosomal
   H2O + keratan sulfate I, degradation product 24 -> keratan sulfate I, degradation product 25 + H+ + sulfate  (lysosome)
   Genes: 100770659

27. beta-N-acetylhexosaminidase, lysosomal
   H2O + keratan sulfate I, degradation product 25 -> N-acetyl-D-glucosamine + keratan sulfate I, degradation product 26  (lysosome)
   Genes: (100750552 and (100756663 or 100756951 or 100766960)) or (100750552) or (100756663) or (100756951) or (100766960)

28. beta-galactosidase, lysosomal
   H2O + keratan sulfate I, degradation product 26 -> D-Galactose + keratan sulfate I, degradation product 27  (lysosome)
   Genes: (100753973 and 100767446 and 100689373 and 100772055) or (100767446 and 100772055)

29. N-acetylglucosamine-6-sulfatase, lysosomal
   H2O + keratan sulfate I, degradation product 27 -> keratan sulfate I, degradation product 28 + H+ + sulfate  (lysosome)
   Genes: 100770659

30. beta-N-acetylhexosaminidase, lysosomal
   H2O + keratan sulfate I, degradation product 28 -> N-acetyl-D-glucosamine + keratan sulfate I, degradation product 29  (lysosome)
   Genes: (100750552 and (100756663 or 100756951 or 100766960)) or (100750552) or (100756663) or (100756951) or (100766960)

31. beta-galactosidase, lysosomal
   H2O + keratan sulfate I, degradation product 29 -> D-Galactose + keratan sulfate I, degradation product 30  (lysosome)
   Genes: (100753973 and 100767446 and 100689373 and 100772055) or (100767446 and 100772055)

32. N-acetylglucosamine-6-sulfatase, lysosomal
   H2O + keratan sulfate I, degradation product 30 -> keratan sulfate I, degradation product 31 + H+ + sulfate  (lysosome)
   Genes: 100770659

33. beta-N-acetylhexosaminidase, lysosomal
   H2O + keratan sulfate I, degradation product 31 -> N-acetyl-D-glucosamine + keratan sulfate I, degradation product 32  (lysosome)
   Genes: (100750552 and (100756663 or 100756951 or 100766960)) or (100750552) or (100756663) or (100756951) or (100766960)

34. beta-galactosidase, lysosomal
   H2O + keratan sulfate I, degradation product 32 -> D-Galactose + keratan sulfate I, degradation product 33  (lysosome)
   Genes: (100753973 and 100767446 and 100689373 and 100772055) or (100767446 and 100772055)

35. N-acetylglucosamine-6-sulfatase, lysosomal
   H2O + keratan sulfate I, degradation product 33 -> keratan sulfate I, degradation product 34 + H+ + sulfate  (lysosome)
   Genes: 100770659

36. beta-N-acetylhexosaminidase, lysosomal
   H2O + keratan sulfate I, degradation product 34 -> N-acetyl-D-glucosamine + keratan sulfate I, degradation product 35  (lysosome)
   Genes: (100750552 and (100756663 or 100756951 or 100766960)) or (100750552) or (100756663) or (100756951) or (100766960)

37. beta-galactosidase, lysosomal
   H2O + keratan sulfate I, degradation product 35 -> D-Galactose + keratan sulfate I, degradation product 36  (lysosome)
   Genes: (100753973 and 100767446 and 100689373 and 100772055) or (100767446 and 100772055)

38. N-acetylglucosamine-6-sulfatase, lysosomal
   H2O + keratan sulfate I, degradation product 36 -> keratan sulfate I, degradation product 37 + H+ + sulfate  (lysosome)
   Genes: 100770659

39. beta-N-acetylhexosaminidase, lysosomal
   H2O + keratan sulfate I, degradation product 37 -> N-acetyl-D-glucosamine + keratan sulfate I, degradation product 38  (lysosome)
   Genes: (100750552 and (100756663 or 100756951 or 100766960)) or (100750552) or (100756663) or (100756951) or (100766960)

40. beta-galactosidase, lysosomal
   H2O + keratan sulfate I, degradation product 38 -> D-Galactose + keratan sulfate I, degradation product 39  (lysosome)
   Genes: (100753973 and 100767446 and 100689373 and 100772055) or (100767446 and 100772055)

41. beta-N-acetylhexosaminidase, lysosomal
   H2O + keratan sulfate I, degradation product 39 -> N-acetyl-D-glucosamine + keratan sulfate I, degradation product 40  (lysosome)
   Genes: (100750552 and (100756663 or 100756951 or 100766960)) or (100750552) or (100756663) or (100756951) or (100766960)

42. beta-galactosidase, lysosomal
   H2O + keratan sulfate I, degradation product 40 -> D-Galactose + keratan sulfate I, degradation product 41  (lysosome)
   Genes: (100753973 and 100767446 and 100689373 and 100772055) or (100767446 and 100772055)

43. beta-N-acetylhexosaminidase, lysosomal
   H2O + keratan sulfate I, degradation product 41 -> N-acetyl-D-glucosamine + (alpha-D-mannosyl)2-beta-D-mannosyl-N-acetylglucosamine  (lysosome)
   Genes: (100750552 and (100756663 or 100756951 or 100766960)) or (100750552) or (100756663) or (100756951) or (100766960)

44. galactose-6-sulfate sulfatase, lysosomal
   H2O + keratan sulfate II (core 2-linked), degradation product 1 <-> H+ + sulfate + keratan sulfate II (core 2-linked), degradation product 2  (lysosome)
   Genes: 100753973 and 100767446 and 100689373 and 100772055

45. beta-galactosidase, lysosomal
   2 H2O + keratan sulfate II (core 2-linked), degradation product 2 -> 2 D-Galactose + keratan sulfate II (core 2-linked), degradation product 3  (lysosome)
   Genes: (100753973 and 100767446 and 100689373 and 100772055) or (100767446 and 100772055)

46. N-acetylglucosamine-6-sulfatase, lysosomal
   H2O + keratan sulfate II (core 2-linked), degradation product 3 <-> keratan sulfate II (core 2-linked), degradation product 4 + H+ + sulfate  (lysosome)
   Genes: 100770659

47. beta-N-acetylhexosaminidase, lysosomal
   H2O + keratan sulfate II (core 2-linked), degradation product 4 -> N-acetyl-D-glucosamine + keratan sulfate II (core 2-linked), degradation product 5  (lysosome)
   Genes: (100750552 and (100756663 or 100756951 or 100766960)) or (100750552) or (100756663) or (100756951) or (100766960)

48. beta-galactosidase, lysosomal
   H2O + keratan sulfate II (core 2-linked), degradation product 5 -> D-Galactose + keratan sulfate II (core 2-linked), degradation product 6  (lysosome)
   Genes: (100753973 and 100767446 and 100689373 and 100772055) or (100767446 and 100772055)

49. N-acetylglucosamine-6-sulfatase, lysosomal
   H2O + keratan sulfate II (core 2-linked), degradation product 6 <-> keratan sulfate II (core 2-linked), degradation product 7 + H+ + sulfate  (lysosome)
   Genes: 100770659

50. beta-N-acetylhexosaminidase, lysosomal
   H2O + keratan sulfate II (core 2-linked), degradation product 7 -> N-acetyl-D-glucosamine + keratan sulfate II (core 2-linked), degradation product 8  (lysosome)
   Genes: (100750552 and (100756663 or 100756951 or 100766960)) or (100750552) or (100756663) or (100756951) or (100766960)

51. beta-galactosidase, lysosomal
   H2O + keratan sulfate II (core 2-linked), degradation product 8 -> D-Galactose + keratan sulfate II (core 2-linked), degradation product 9  (lysosome)
   Genes: (100753973 and 100767446 and 100689373 and 100772055) or (100767446 and 100772055)

52. beta-N-acetylhexosaminidase, lysosomal
   H2O + keratan sulfate II (core 2-linked), degradation product 9 -> N-acetyl-D-glucosamine + F1alpha  (lysosome)
   Genes: (100750552 and (100756663 or 100756951 or 100766960)) or (100750552) or (100756663) or (100756951) or (100766960)

53. beta-galactosidase, lysosomal
   H2O + F1alpha -> D-Galactose + Core 6  (lysosome)
   Genes: (100753973 and 100767446 and 100689373 and 100772055) or (100767446 and 100772055)

54. N-acetylglucosaminidase, lysosomal
   H2O + Core 6 -> N-acetyl-D-glucosamine + Tn antigen  (lysosome)

55. N-acetylgalactosaminidase, alpha-
   H+ + Tn antigen + UDP -> protein-linked serine or threonine residue (O-glycosylation site) + UDP-N-acetyl-D-galactosamine(2-)  (lysosome)
   Genes: 100751670

56. galactose-6-sulfate sulfatase, lysosomal
   H2O + keratan sulfate II (core 4-linked), degradation product 1 <-> H+ + sulfate + keratan sulfate II (core 4-linked), degradation product 2  (lysosome)
   Genes: 100753973 and 100767446 and 100689373 and 100772055

57. beta-galactosidase, lysosomal
   2 H2O + keratan sulfate II (core 4-linked), degradation product 2 -> 2 D-Galactose + keratan sulfate II (core 4-linked), degradation product 3  (lysosome)
   Genes: (100753973 and 100767446 and 100689373 and 100772055) or (100767446 and 100772055)

58. N-acetylglucosamine-6-sulfatase, lysosomal
   H2O + keratan sulfate II (core 4-linked), degradation product 3 <-> keratan sulfate II (core 4-linked), degradation product 4 + H+ + sulfate  (lysosome)
   Genes: 100770659

59. beta-N-acetylhexosaminidase, lysosomal
   2 H2O + keratan sulfate II (core 4-linked), degradation product 4 -> 2 N-acetyl-D-glucosamine + keratan sulfate II (core 2-linked), degradation product 5  (lysosome)
   Genes: (100750552 and (100756663 or 100756951 or 100766960)) or (100750552) or (100756663) or (100756951) or (100766960)

60. sialidase, lysosomal
   H2O + keratan sulfate II (core 2-linked) -> N-acetylneuraminate + keratan sulfate II (core 2-linked), degradation product 1  (lysosome)
   Genes: 100753973 and 100767446 and 100689373 and 100772055

61. sialidase, lysosomal
   H2O + keratan sulfate II (core 4-linked) -> N-acetylneuraminate + keratan sulfate II (core 4-linked), degradation product 1  (lysosome)
   Genes: 100753973 and 100767446 and 100689373 and 100772055

Genes: 100756134, 100750552, 100756663, 100756951, 100766960, 100752441, 100753973, 100767446, 100689373, 100772055, 100754017, 100751670, 100770659

Subsystem: KERATAN SULFATE DEGRADATION